# Sphingolipid metabolism - Thermus thermophilus SG0.5JP17-16
KEGG pathway tts00600
Organism: Thermus thermophilus SG0.5JP17-16 (Prokaryotes > Bacteria > Deinococcota > Thermus)
Genes are placed on KEGG's reference pathway by orthology. The organism may not use every step.
Class: Metabolism > Lipid metabolism

[Reactions]
Digalactosylceramide => Galactosylceramide. Digalactosylceramide + H2O <=> Galactosylceramide + D-Galactose (R04019, EC 3.2.1.22). Catalysed by alpha-galactosidase: Ththe16_2262.
alpha-D-Galactosyl-(1->4)-beta-D-galactosyl-(1->4)-beta-D-glucosyl-(1<->1)-ceramide => Lactosylceramide. alpha-D-Galactosyl-(1->4)-beta-D-galactosyl-(1->4)-beta-D-glucosyl-(1<->1)-ceramide + H2O <=> D-Galactose + Lactosylceramide (R03618, EC 3.2.1.22). Catalysed by alpha-galactosidase: Ththe16_2262.
